A KEGG organism pathway
Organism: Mycobacterium tuberculosis H37Rv (Prokaryotes > Bacteria > Actinomycetota > Mycobacterium) (part 2 of 8)
Derived from the reference map by orthology, which does not show that the pathway is active here.

[Reaction sequence 5]
(5) 2-(Formamido)-N1-(5'-phosphoribosyl)acetamidine <=> Aminoimidazole ribotide. ATP + 2-(Formamido)-N1-(5'-phosphoribosyl)acetamidine <=> ADP + Orthophosphate + Aminoimidazole ribotide (R04208, EC 6.3.3.1). Catalysed by phosphoribosylformylglycinamidine cyclo-ligase: RVBD_0809.
(6) Aminoimidazole ribotide <=> 5-Carboxyamino-1-(5-phospho-D-ribosyl)imidazole. ATP + Aminoimidazole ribotide + HCO3- <=> ADP + Orthophosphate + 5-Carboxyamino-1-(5-phospho-D-ribosyl)imidazole (R07404, EC 6.3.4.18). Catalysed by 5-(carboxyamino)imidazole ribonucleotide synthase: RVBD_3276c.
(7) 5-Carboxyamino-1-(5-phospho-D-ribosyl)imidazole <=> 1-(5-Phospho-D-ribosyl)-5-amino-4-imidazolecarboxylate (R07405, EC 5.4.99.18). Catalysed by 5-(carboxyamino)imidazole ribonucleotide mutase: RVBD_3275c.
(8) 1-(5-Phospho-D-ribosyl)-5-amino-4-imidazolecarboxylate <=> 1-(5'-Phosphoribosyl)-5-amino-4-(N-succinocarboxamide)-imidazole. ATP + 1-(5-Phospho-D-ribosyl)-5-amino-4-imidazolecarboxylate + L-Aspartate <=> ADP + Orthophosphate + 1-(5'-Phosphoribosyl)-5-amino-4-(N-succinocarboxamide)-imidazole (R04591, EC 6.3.2.6). Catalysed by phosphoribosylaminoimidazole-succinocarboxamide synthase: RVBD_0780.
(9) 1-(5'-Phosphoribosyl)-5-amino-4-(N-succinocarboxamide)-imidazole <=> 1-(5'-Phosphoribosyl)-5-amino-4-imidazolecarboxamide. 1-(5'-Phosphoribosyl)-5-amino-4-(N-succinocarboxamide)-imidazole <=> Fumarate + 1-(5'-Phosphoribosyl)-5-amino-4-imidazolecarboxamide (R04559, EC 4.3.2.2). Catalysed by adenylosuccinate lyase: RVBD_0777.
(10) 1-(5'-Phosphoribosyl)-5-amino-4-imidazolecarboxamide <=> 1-(5'-Phosphoribosyl)-5-formamido-4-imidazolecarboxamide. 10-Formyltetrahydrofolate + 1-(5'-Phosphoribosyl)-5-amino-4-imidazolecarboxamide <=> Tetrahydrofolate + 1-(5'-Phosphoribosyl)-5-formamido-4-imidazolecarboxamide (R04560, EC 2.1.2.3). Catalysed by phosphoribosylaminoimidazolecarboxamide formyltransferase / IMP cyclohydrolase: RVBD_0957.
(11) 1-(5'-Phosphoribosyl)-5-formamido-4-imidazolecarboxamide <=> IMP. IMP + H2O <=> 1-(5'-Phosphoribosyl)-5-formamido-4-imidazolecarboxamide (R01127, EC 3.5.4.10). Catalysed by phosphoribosylaminoimidazolecarboxamide formyltransferase / IMP cyclohydrolase: RVBD_0957.

[Reaction sequence 6]
(1) beta-D-Glucose 6-phosphate <=> D-Glucono-1,5-lactone 6-phosphate. beta-D-Glucose 6-phosphate + NADP+ <=> D-Glucono-1,5-lactone 6-phosphate + NADPH + H+ (R02736, EC 1.1.1.363, 1.1.1.49). Catalysed by glucose-6-phosphate 1-dehydrogenase: RVBD_1121, RVBD_1447c. Alternatively: beta-D-Glucose 6-phosphate + NAD+ <=> D-Glucono-1,5-lactone 6-phosphate + NADH + H+ (R10907, EC 1.1.1.363). Catalysed by glucose-6-phosphate 1-dehydrogenase: RVBD_1121, RVBD_1447c.
(2) D-Glucono-1,5-lactone 6-phosphate <=> 6-Phospho-D-gluconate. D-Glucono-1,5-lactone 6-phosphate + H2O <=> 6-Phospho-D-gluconate (R02035, EC 3.1.1.31). Catalysed by 6-phosphogluconolactonase: RVBD_1445c.
(3) 6-Phospho-D-gluconate <=> D-Ribulose 5-phosphate. 6-Phospho-D-gluconate + NADP+ <=> D-Ribulose 5-phosphate + CO2 + NADPH + H+ (R01528, EC 1.1.1.44). Catalysed by 6-phosphogluconate dehydrogenase: RVBD_1122, RVBD_1844c. Alternatively: 6-Phospho-D-gluconate + NAD+ <=> D-Ribulose 5-phosphate + CO2 + NADH + H+ (R10221, EC 1.1.1.343). Catalysed by 6-phosphogluconate dehydrogenase: RVBD_1122, RVBD_1844c.
(4) D-Ribulose 5-phosphate <=> D-Xylulose 5-phosphate (R01529, EC 5.1.3.1). Catalysed by ribulose-phosphate 3-epimerase: RVBD_1408.
(5) From the product of step 3: D-Ribulose 5-phosphate <=> D-Ribose 5-phosphate. D-Ribose 5-phosphate <=> D-Ribulose 5-phosphate (R01056, EC 5.3.1.6). Catalysed by ribose 5-phosphate isomerase B: RVBD_2465c.
(6) D-Ribose 5-phosphate + D-Xylulose 5-phosphate <=> Sedoheptulose 7-phosphate + D-Glyceraldehyde 3-phosphate. Sedoheptulose 7-phosphate + D-Glyceraldehyde 3-phosphate <=> D-Ribose 5-phosphate + D-Xylulose 5-phosphate (R01641, EC 2.2.1.1). Catalysed by transketolase: RVBD_1449c.
(7) Sedoheptulose 7-phosphate + D-Glyceraldehyde 3-phosphate <=> D-Erythrose 4-phosphate + D-Fructose 6-phosphate (R08575, EC 2.2.1.2). Catalysed by transaldolase: RVBD_1448c.
(8) D-Erythrose 4-phosphate + D-Xylulose 5-phosphate <=> D-Fructose 6-phosphate + D-Glyceraldehyde 3-phosphate. D-Fructose 6-phosphate + D-Glyceraldehyde 3-phosphate <=> D-Erythrose 4-phosphate + D-Xylulose 5-phosphate (R01067, EC 2.2.1.1). Catalysed by transketolase: RVBD_1449c.
(9) D-Fructose 6-phosphate <=> alpha-D-Glucose 6-phosphate. alpha-D-Glucose 6-phosphate <=> D-Fructose 6-phosphate (R13199, EC 5.3.1.9). Catalysed by glucose-6-phosphate isomerase: RVBD_0946c.
(10) alpha-D-Glucose 6-phosphate <=> beta-D-Glucose 6-phosphate (R02739, EC 5.3.1.9). Catalysed by glucose-6-phosphate isomerase: RVBD_0946c.

[Reaction sequence 7]
(1) Pyruvate <=> (S)-2-Acetolactate. (S)-2-Acetolactate + CO2 <=> 2 Pyruvate (R00226, EC 2.2.1.6). Catalysed by acetolactate synthase I/II/III large subunit: RVBD_3003c, RVBD_3470c, RVBD_3509c; acetolactate synthase I/III small subunit: RVBD_3002c.
(2) (S)-2-Acetolactate <=> 3-Hydroxy-3-methyl-2-oxobutanoic acid (R05071, EC 1.1.1.86). Catalysed by ketol-acid reductoisomerase: RVBD_3001c.
(3) 3-Hydroxy-3-methyl-2-oxobutanoic acid => (R)-2,3-Dihydroxy-3-methylbutanoate. (R)-2,3-Dihydroxy-3-methylbutanoate + NADP+ <=> 3-Hydroxy-3-methyl-2-oxobutanoic acid + NADPH + H+ (R04440, EC 1.1.1.86). Catalysed by ketol-acid reductoisomerase: RVBD_3001c.
Alternative to steps 2-3: (S)-2-Acetolactate => (R)-2,3-Dihydroxy-3-methylbutanoate. (R)-2,3-Dihydroxy-3-methylbutanoate + NADP+ <=> (S)-2-Acetolactate + NADPH + H+ (R04439, EC 1.1.1.86). Catalysed by ketol-acid reductoisomerase: RVBD_3001c.
(4) (R)-2,3-Dihydroxy-3-methylbutanoate <=> 3-Methyl-2-oxobutanoic acid. (R)-2,3-Dihydroxy-3-methylbutanoate <=> 3-Methyl-2-oxobutanoic acid + H2O (R04441, EC 4.2.1.9). Catalysed by dihydroxy-acid dehydratase: RVBD_0189c.
(5) 3-Methyl-2-oxobutanoic acid <=> L-Valine. L-Valine + 2-Oxoglutarate <=> 3-Methyl-2-oxobutanoic acid + L-Glutamate (R01214, EC 2.6.1.42). Catalysed by branched-chain amino acid aminotransferase: RVBD_2210c.
(6) New starting compound: 2-Oxobutanoate <=> (S)-2-Aceto-2-hydroxybutanoate. Pyruvate + 2-Oxobutanoate <=> (S)-2-Aceto-2-hydroxybutanoate + CO2 (R08648, EC 2.2.1.6). Catalysed by acetolactate synthase I/II/III large subunit: RVBD_3003c, RVBD_3470c, RVBD_3509c; acetolactate synthase I/III small subunit: RVBD_3002c.
(7) (S)-2-Aceto-2-hydroxybutanoate <=> (R)-3-Hydroxy-3-methyl-2-oxopentanoate (R05069, EC 1.1.1.86). Catalysed by ketol-acid reductoisomerase: RVBD_3001c.
(8) (R)-3-Hydroxy-3-methyl-2-oxopentanoate => (R)-2,3-Dihydroxy-3-methylpentanoate. (R)-2,3-Dihydroxy-3-methylpentanoate + NADP+ <=> (R)-3-Hydroxy-3-methyl-2-oxopentanoate + NADPH + H+ (R05068, EC 1.1.1.86). Catalysed by ketol-acid reductoisomerase: RVBD_3001c.
(9) (R)-2,3-Dihydroxy-3-methylpentanoate <=> (S)-3-Methyl-2-oxopentanoic acid. (R)-2,3-Dihydroxy-3-methylpentanoate <=> (S)-3-Methyl-2-oxopentanoic acid + H2O (R05070, EC 4.2.1.9). Catalysed by dihydroxy-acid dehydratase: RVBD_0189c.
(10) (S)-3-Methyl-2-oxopentanoic acid <=> L-Isoleucine. L-Isoleucine + 2-Oxoglutarate <=> (S)-3-Methyl-2-oxopentanoic acid + L-Glutamate (R02199, EC 2.6.1.42). Catalysed by branched-chain amino acid aminotransferase: RVBD_2210c.

[Reaction sequence 8]
(1) alpha-D-Glucose <=> alpha-D-Glucose 6-phosphate. ATP + alpha-D-Glucose <=> ADP + alpha-D-Glucose 6-phosphate (R01786, EC 2.7.1.2). Catalysed by glucokinase: RVBD_0650. Alternatively: Polyphosphate + alpha-D-Glucose <=> Polyphosphate + alpha-D-Glucose 6-phosphate (R02189, EC 2.7.1.63). Catalysed by polyphosphate glucokinase: RVBD_2702.
(2) alpha-D-Glucose 6-phosphate <=> D-Fructose 6-phosphate. Reaction R13199 (RVBD_0946c), as in step 9 of reaction sequence 6.
(3) D-Fructose 6-phosphate <=> D-Fructose 1,6-bisphosphate. ATP + D-Fructose 6-phosphate <=> ADP + D-Fructose 1,6-bisphosphate (R00756, EC 2.7.1.11). Catalysed by 6-phosphofructokinase 2: RVBD_2029c; ATP-dependent phosphofructokinase / diphosphate-dependent phosphofructokinase: RVBD_3010c.
(4) D-Fructose 1,6-bisphosphate <=> Glycerone phosphate + D-Glyceraldehyde 3-phosphate (R01068, EC 4.1.2.13). Catalysed by fructose-bisphosphate aldolase, class II: RVBD_0363c.
(5) Glycerone phosphate <=> D-Glyceraldehyde 3-phosphate. D-Glyceraldehyde 3-phosphate <=> Glycerone phosphate (R01015, EC 5.3.1.1). Catalysed by triosephosphate isomerase (TIM): RVBD_1438.
(6) D-Glyceraldehyde 3-phosphate <=> 3-Phospho-D-glyceroyl phosphate. D-Glyceraldehyde 3-phosphate + Orthophosphate + NAD+ <=> 3-Phospho-D-glyceroyl phosphate + NADH + H+ (R01061, EC 1.2.1.12). Catalysed by glyceraldehyde 3-phosphate dehydrogenase (phosphorylating): RVBD_1436.
(7) 3-Phospho-D-glyceroyl phosphate <=> 3-Phospho-D-glycerate. ATP + 3-Phospho-D-glycerate <=> ADP + 3-Phospho-D-glyceroyl phosphate (R01512, EC 2.7.2.3). Catalysed by phosphoglycerate kinase: RVBD_1437.
(8) 3-Phospho-D-glycerate <=> 2-Phospho-D-glycerate. 2-Phospho-D-glycerate <=> 3-Phospho-D-glycerate (R01518, EC 5.4.2.11). Catalysed by 2,3-bisphosphoglycerate-dependent phosphoglycerate mutase: RVBD_0489.
(9) 2-Phospho-D-glycerate <=> Phosphoenolpyruvate. 2-Phospho-D-glycerate <=> Phosphoenolpyruvate + H2O (R00658, EC 4.2.1.11). Catalysed by enolase 1/2/3: RVBD_1023.
(10) Phosphoenolpyruvate <=> Pyruvate. ATP + Pyruvate <=> ADP + Phosphoenolpyruvate (R00200, EC 2.7.1.40). Catalysed by pyruvate kinase: RVBD_1617.

[Reaction sequence 9]
(1) 5-Phospho-alpha-D-ribose 1-diphosphate <=> 1-(5-Phospho-D-ribosyl)-ATP. 1-(5-Phospho-D-ribosyl)-ATP + Diphosphate <=> ATP + 5-Phospho-alpha-D-ribose 1-diphosphate (R01071, EC 2.4.2.17). Catalysed by ATP phosphoribosyltransferase: RVBD_2121c.
(2) 1-(5-Phospho-D-ribosyl)-ATP <=> Phosphoribosyl-AMP. 1-(5-Phospho-D-ribosyl)-ATP + H2O <=> Phosphoribosyl-AMP + Diphosphate (R04035, EC 3.6.1.31). Catalysed by phosphoribosyl-ATP pyrophosphohydrolase: RVBD_2122c.
(3) Phosphoribosyl-AMP <=> 5-(5-Phospho-D-ribosylaminoformimino)-1-(5-phosphoribosyl)-imidazole-4-carboxamide. Phosphoribosyl-AMP + H2O <=> 5-(5-Phospho-D-ribosylaminoformimino)-1-(5-phosphoribosyl)-imidazole-4-carboxamide (R04037, EC 3.5.4.19). Catalysed by phosphoribosyl-AMP cyclohydrolase: RVBD_1606.
(4) 5-(5-Phospho-D-ribosylaminoformimino)-1-(5-phosphoribosyl)-imidazole-4-carboxamide <=> N-(5'-Phospho-D-1'-ribulosylformimino)-5-amino-1-(5''-phospho-D-ribosyl)-4-imidazolecarboxamide (R04640, EC 5.3.1.16). Catalysed by phosphoribosyl isomerase A: RVBD_1603.
(5) N-(5'-Phospho-D-1'-ribulosylformimino)-5-amino-1-(5''-phospho-D-ribosyl)-4-imidazolecarboxamide <=> D-erythro-1-(Imidazol-4-yl)glycerol 3-phosphate. N-(5'-Phospho-D-1'-ribulosylformimino)-5-amino-1-(5''-phospho-D-ribosyl)-4-imidazolecarboxamide + L-Glutamine <=> D-erythro-1-(Imidazol-4-yl)glycerol 3-phosphate + 1-(5'-Phosphoribosyl)-5-amino-4-imidazolecarboxamide + L-Glutamate (R04558, EC 4.3.2.10). Catalysed by imidazole glycerol-phosphate synthase subunit HisF: RVBD_1605; imidazole glycerol-phosphate synthase subunit HisH: RVBD_1602.
(6) D-erythro-1-(Imidazol-4-yl)glycerol 3-phosphate <=> 3-(Imidazol-4-yl)-2-oxopropyl phosphate. D-erythro-1-(Imidazol-4-yl)glycerol 3-phosphate <=> 3-(Imidazol-4-yl)-2-oxopropyl phosphate + H2O (R03457, EC 4.2.1.19). Catalysed by imidazoleglycerol-phosphate dehydratase: RVBD_1601.
(7) 3-(Imidazol-4-yl)-2-oxopropyl phosphate <=> L-Histidinol phosphate. L-Histidinol phosphate + 2-Oxoglutarate <=> 3-(Imidazol-4-yl)-2-oxopropyl phosphate + L-Glutamate (R03243, EC 2.6.1.9). Catalysed by histidinol-phosphate aminotransferase: RVBD_1600, RVBD_2231c, RVBD_3772.
(8) L-Histidinol phosphate <=> L-Histidinol. L-Histidinol phosphate + H2O <=> L-Histidinol + Orthophosphate (R03013, EC 3.1.3.15). Catalysed by histidinol-phosphatase: RVBD_3137.
(9) L-Histidinol <=> L-Histidinal. L-Histidinol + NAD+ <=> L-Histidinal + NADH + H+ (R03012, EC 1.1.1.23). Catalysed by histidinol dehydrogenase: RVBD_1599.
(10) L-Histidinal <=> L-Histidine. L-Histidinal + H2O + NAD+ <=> L-Histidine + NADH + H+ (R01163, EC 1.1.1.23). Catalysed by histidinol dehydrogenase: RVBD_1599.

[Reaction sequence 10]
(1) L-Aspartate <=> 4-Phospho-L-aspartate. ATP + L-Aspartate <=> ADP + 4-Phospho-L-aspartate (R00480, EC 2.7.2.4). Catalysed by aspartate kinase: RVBD_3709c.
(2) 4-Phospho-L-aspartate <=> L-Aspartate 4-semialdehyde. L-Aspartate 4-semialdehyde + Orthophosphate + NADP+ <=> 4-Phospho-L-aspartate + NADPH + H+ (R02291, EC 1.2.1.11). Catalysed by aspartate-semialdehyde dehydrogenase: RVBD_3708c.
(3) L-Aspartate 4-semialdehyde <=> (2S,4S)-4-Hydroxy-2,3,4,5-tetrahydrodipicolinate. L-Aspartate 4-semialdehyde + Pyruvate <=> (2S,4S)-4-Hydroxy-2,3,4,5-tetrahydrodipicolinate + H2O (R10147, EC 4.3.3.7). Catalysed by 4-hydroxy-tetrahydrodipicolinate synthase: RVBD_2753c.
(4) (2S,4S)-4-Hydroxy-2,3,4,5-tetrahydrodipicolinate <=> 2,3,4,5-Tetrahydrodipicolinate. 2,3,4,5-Tetrahydrodipicolinate + NAD+ + H2O <=> (2S,4S)-4-Hydroxy-2,3,4,5-tetrahydrodipicolinate + NADH + H+ (R04198, EC 1.17.1.8). Catalysed by 4-hydroxy-tetrahydrodipicolinate reductase: RVBD_2773c. Alternatively: 2,3,4,5-Tetrahydrodipicolinate + NADP+ + H2O <=> (2S,4S)-4-Hydroxy-2,3,4,5-tetrahydrodipicolinate + NADPH + H+ (R04199, EC 1.17.1.8). Catalysed by 4-hydroxy-tetrahydrodipicolinate reductase: RVBD_2773c.
(5) 2,3,4,5-Tetrahydrodipicolinate <=> N-Succinyl-2-L-amino-6-oxoheptanedioate. Succinyl-CoA + 2,3,4,5-Tetrahydrodipicolinate + H2O <=> CoA + N-Succinyl-2-L-amino-6-oxoheptanedioate (R04365, EC 2.3.1.117). Catalysed by 2,3,4,5-tetrahydropyridine-2,6-dicarboxylate N-succinyltransferase: RVBD_1201c.
(6) N-Succinyl-2-L-amino-6-oxoheptanedioate <=> N-Succinyl-LL-2,6-diaminoheptanedioate. N-Succinyl-LL-2,6-diaminoheptanedioate + 2-Oxoglutarate <=> N-Succinyl-2-L-amino-6-oxoheptanedioate + L-Glutamate (R04475, EC 2.6.1.17). Catalysed by acetylornithine/N-succinyldiaminopimelate aminotransferase: RVBD_1655; N-succinyldiaminopimelate aminotransferase: RVBD_0858c.
(7) N-Succinyl-LL-2,6-diaminoheptanedioate <=> LL-2,6-Diaminoheptanedioate. N-Succinyl-LL-2,6-diaminoheptanedioate + H2O <=> Succinate + LL-2,6-Diaminoheptanedioate (R02734, EC 3.5.1.18). Catalysed by succinyl-diaminopimelate desuccinylase: RVBD_1202.
(8) LL-2,6-Diaminoheptanedioate <=> meso-2,6-Diaminoheptanedioate (R02735, EC 5.1.1.7). Catalysed by diaminopimelate epimerase: RVBD_2726c.
(9) meso-2,6-Diaminoheptanedioate <=> L-Lysine. meso-2,6-Diaminoheptanedioate <=> L-Lysine + CO2 (R00451, EC 4.1.1.20). Catalysed by diaminopimelate decarboxylase: RVBD_1293.

[Reaction sequence 11 (genes listed for only part of it)]
(1) L-Aspartate <=> 4-Phospho-L-aspartate. Reaction R00480 (RVBD_3709c), as in step 1 of reaction sequence 10.
(2) 4-Phospho-L-aspartate <=> L-Aspartate 4-semialdehyde. Reaction R02291 (RVBD_3708c), as in step 2 of reaction sequence 10.
(3) L-Aspartate 4-semialdehyde <=> L-Homoserine. L-Homoserine + NAD+ <=> L-Aspartate 4-semialdehyde + NADH + H+ (R01773, EC 1.1.1.3). Catalysed by homoserine dehydrogenase: RVBD_1294. Alternatively: L-Homoserine + NADP+ <=> L-Aspartate 4-semialdehyde + NADPH + H+ (R01775, EC 1.1.1.3). Catalysed by homoserine dehydrogenase: RVBD_1294.
(4) L-Homoserine <=> O-Succinyl-L-homoserine. Succinyl-CoA + L-Homoserine <=> CoA + O-Succinyl-L-homoserine (R01777, EC 2.3.1.46). Catalysed by homoserine O-acetyltransferase/O-succinyltransferase: RVBD_3341.
(5) O-Succinyl-L-homoserine <=> L-Cystathionine. O-Succinyl-L-homoserine + L-Cysteine <=> L-Cystathionine + Succinate (R03260, EC 2.5.1.48). Catalysed by cystathionine gamma-synthase: RVBD_1079.
(6) From the product of step 3: L-Homoserine <=> O-Phospho-L-homoserine. ATP + L-Homoserine <=> ADP + O-Phospho-L-homoserine (R01771, EC 2.7.1.39). Catalysed by homoserine kinase: RVBD_1296.
(7) O-Phospho-L-homoserine <=> L-Cystathionine. Reaction R13363. No gene is listed for this step.
(8) L-Cystathionine <=> L-Homocysteine. L-Cystathionine + H2O <=> L-Homocysteine + Ammonia + Pyruvate (R01286, EC 4.4.1.13). Catalysed by cysteine-S-conjugate beta-lyase: RVBD_0075, RVBD_2294.
(9) L-Homocysteine <=> L-Methionine. 5-Methyltetrahydrofolate + L-Homocysteine <=> Tetrahydrofolate + L-Methionine (R00946, EC 2.1.1.13). Catalysed by 5-methyltetrahydrofolate--homocysteine methyltransferase: RVBD_2124c. Alternatively: 5-Methyltetrahydropteroyltri-L-glutamate + L-Homocysteine <=> Tetrahydropteroyltri-L-glutamate + L-Methionine (R04405, EC 2.1.1.14). Catalysed by 5-methyltetrahydropteroyltriglutamate--homocysteine methyltransferase: RVBD_1133c.

[Reaction sequence 12]
(1) Cob(II)yrinate a,c diamide <=> Adenosyl cobyrinate a,c diamide. 2 ATP + 2 Cob(II)yrinate a,c diamide + [Reduced NADPH---hemoprotein reductase] <=> 2 Triphosphate + 2 Adenosyl cobyrinate a,c diamide + [Oxidized NADPH---hemoprotein reductase] (R12184, EC 2.5.1.17). Catalysed by cob(I)alamin adenosyltransferase: RVBD_1314c; cob(I)alamin adenosyltransferase: RVBD_2849c.
(2) Adenosyl cobyrinate a,c diamide <=> Adenosyl cobyrinate hexaamide. Adenosyl cobyrinate a,c diamide + 4 L-Glutamine + 4 ATP + 4 H2O <=> Adenosyl cobyrinate hexaamide + 4 L-Glutamate + 4 Orthophosphate + 4 ADP (R05225, EC 6.3.5.10). Catalysed by adenosylcobyric acid synthase: RVBD_0255c.
(3) Adenosyl cobyrinate hexaamide <=> Adenosyl cobinamide. ATP + Adenosyl cobyrinate hexaamide + (R)-1-Aminopropan-2-ol <=> ADP + Orthophosphate + Adenosyl cobinamide (R07302, EC 6.3.1.10). Catalysed by adenosylcobinamide-phosphate synthase: RVBD_2236c.
(4) Adenosyl cobinamide <=> Adenosyl cobinamide phosphate. Adenosyl cobinamide + ATP <=> Adenosyl cobinamide phosphate + ADP (R05221, EC 2.7.1.156). Catalysed by adenosylcobinamide kinase / adenosylcobinamide-phosphate guanylyltransferase: RVBD_0254c. Alternatively: Adenosyl cobinamide + GTP <=> Adenosyl cobinamide phosphate + GDP (R06558, EC 2.7.1.156). Catalysed by adenosylcobinamide kinase / adenosylcobinamide-phosphate guanylyltransferase: RVBD_0254c.
Alternative to steps 3-4: Adenosyl cobyrinate hexaamide <=> Adenosyl cobinamide phosphate. Adenosyl cobyrinate hexaamide + D-1-Aminopropan-2-ol O-phosphate + ATP <=> Adenosyl cobinamide phosphate + ADP + Orthophosphate (R06529, EC 6.3.1.10). Catalysed by adenosylcobinamide-phosphate synthase: RVBD_2236c.
(5) Adenosyl cobinamide phosphate <=> Adenosine-GDP-cobinamide. Adenosyl cobinamide phosphate + GTP <=> Adenosine-GDP-cobinamide + Diphosphate (R05222, EC 2.7.7.62). Catalysed by adenosylcobinamide kinase / adenosylcobinamide-phosphate guanylyltransferase: RVBD_0254c.
(6) New starting compound: Dimethylbenzimidazole <=> N1-(5-Phospho-alpha-D-ribosyl)-5,6-dimethylbenzimidazole. Nicotinate D-ribonucleotide + Dimethylbenzimidazole <=> Nicotinate + N1-(5-Phospho-alpha-D-ribosyl)-5,6-dimethylbenzimidazole + H+ (R04148, EC 2.4.2.21). Catalysed by nicotinate-nucleotide--dimethylbenzimidazole phosphoribosyltransferase: RVBD_2207.
(7) N1-(5-Phospho-alpha-D-ribosyl)-5,6-dimethylbenzimidazole <=> alpha-Ribazole. N1-(5-Phospho-alpha-D-ribosyl)-5,6-dimethylbenzimidazole + H2O <=> alpha-Ribazole + Orthophosphate (R04594, EC 3.1.3.73). Catalysed by ribonuclease H / adenosylcobalamin/alpha-ribazole phosphatase: RVBD_2228c.
(8) Adenosine-GDP-cobinamide + alpha-Ribazole <=> Cobamide coenzyme. Cobamide coenzyme + GMP <=> Adenosine-GDP-cobinamide + alpha-Ribazole (R05223, EC 2.7.8.26). Catalysed by adenosylcobinamide-GDP ribazoletransferase: RVBD_2208.

[Reaction sequence 13]
(1) Oxaloacetate <=> Phosphoenolpyruvate. GTP + Oxaloacetate <=> GDP + Phosphoenolpyruvate + CO2 (R00431, EC 4.1.1.32). Catalysed by phosphoenolpyruvate carboxykinase (GTP): RVBD_0211. Alternatively: ITP + Oxaloacetate <=> IDP + Phosphoenolpyruvate + CO2 (R00726, EC 4.1.1.32). Catalysed by phosphoenolpyruvate carboxykinase (GTP): RVBD_0211.
(2) Phosphoenolpyruvate <=> 2-Phospho-D-glycerate. Reaction R00658 (RVBD_1023), as in step 9 of reaction sequence 8.
(3) 2-Phospho-D-glycerate <=> 3-Phospho-D-glycerate. Reaction R01518 (RVBD_0489), as in step 8 of reaction sequence 8.
(4) 3-Phospho-D-glycerate <=> 3-Phospho-D-glyceroyl phosphate. Reaction R01512 (RVBD_1437), as in step 7 of reaction sequence 8.
(5) 3-Phospho-D-glyceroyl phosphate <=> D-Glyceraldehyde 3-phosphate. Reaction R01061 (RVBD_1436), as in step 6 of reaction sequence 8.
(6) D-Glyceraldehyde 3-phosphate <=> Glycerone phosphate. Reaction R01015 (RVBD_1438), as in step 5 of reaction sequence 8.
(7) Glycerone phosphate + D-Glyceraldehyde 3-phosphate <=> D-Fructose 1,6-bisphosphate. Reaction R01068 (RVBD_0363c), as in step 4 of reaction sequence 8.
(8) D-Fructose 1,6-bisphosphate <=> D-Fructose 6-phosphate. D-Fructose 1,6-bisphosphate + H2O <=> D-Fructose 6-phosphate + Orthophosphate (R00762, EC 3.1.3.11). Catalysed by fructose-1,6-bisphosphatase II: RVBD_1099c.

[Reaction sequence 14]
(1) D-Glyceraldehyde 3-phosphate + Pyruvate <=> 1-Deoxy-D-xylulose 5-phosphate. Pyruvate + D-Glyceraldehyde 3-phosphate <=> 1-Deoxy-D-xylulose 5-phosphate + CO2 (R05636, EC 2.2.1.7). Catalysed by 1-deoxy-D-xylulose-5-phosphate synthase: RVBD_2682c, RVBD_3379c.
(2) 1-Deoxy-D-xylulose 5-phosphate <=> 2-C-Methyl-D-erythritol 4-phosphate. 2-C-Methyl-D-erythritol 4-phosphate + NADP+ <=> 1-Deoxy-D-xylulose 5-phosphate + NADPH + H+ (R05688, EC 1.1.1.267). Catalysed by 1-deoxy-D-xylulose-5-phosphate reductoisomerase: RVBD_2870c.
(3) 2-C-Methyl-D-erythritol 4-phosphate <=> 4-(Cytidine 5'-diphospho)-2-C-methyl-D-erythritol. 2-C-Methyl-D-erythritol 4-phosphate + CTP <=> 4-(Cytidine 5'-diphospho)-2-C-methyl-D-erythritol + Diphosphate (R05633, EC 2.7.7.60). Catalysed by 2-C-methyl-D-erythritol 4-phosphate cytidylyltransferase: RVBD_3582c.
(4) 4-(Cytidine 5'-diphospho)-2-C-methyl-D-erythritol <=> 2-Phospho-4-(cytidine 5'-diphospho)-2-C-methyl-D-erythritol. 4-(Cytidine 5'-diphospho)-2-C-methyl-D-erythritol + ATP <=> 2-Phospho-4-(cytidine 5'-diphospho)-2-C-methyl-D-erythritol + ADP (R05634, EC 2.7.1.148). Catalysed by 4-diphosphocytidyl-2-C-methyl-D-erythritol kinase: RVBD_1011.
(5) 2-Phospho-4-(cytidine 5'-diphospho)-2-C-methyl-D-erythritol <=> 2-C-Methyl-D-erythritol 2,4-cyclodiphosphate. 2-Phospho-4-(cytidine 5'-diphospho)-2-C-methyl-D-erythritol <=> 2-C-Methyl-D-erythritol 2,4-cyclodiphosphate + CMP (R05637, EC 4.6.1.12). Catalysed by 2-C-methyl-D-erythritol 2,4-cyclodiphosphate synthase: RVBD_3581c.
(6) 2-C-Methyl-D-erythritol 2,4-cyclodiphosphate <=> 1-Hydroxy-2-methyl-2-butenyl 4-diphosphate. 2-C-Methyl-D-erythritol 2,4-cyclodiphosphate + 2 Reduced ferredoxin <=> 1-Hydroxy-2-methyl-2-butenyl 4-diphosphate + H2O + 2 Oxidized ferredoxin (R08689, EC 1.17.7.1). Catalysed by (E)-4-hydroxy-3-methylbut-2-enyl-diphosphate synthase: RVBD_2868c. Alternatively: 1-Hydroxy-2-methyl-2-butenyl 4-diphosphate + H2O + Oxidized flavodoxin <=> 2-C-Methyl-D-erythritol 2,4-cyclodiphosphate + Reduced flavodoxin (R10859, EC 1.17.7.3). Catalysed by (E)-4-hydroxy-3-methylbut-2-enyl-diphosphate synthase: RVBD_2868c.
(7) 1-Hydroxy-2-methyl-2-butenyl 4-diphosphate <=> Isopentenyl diphosphate. 1-Hydroxy-2-methyl-2-butenyl 4-diphosphate + 2 Reduced ferredoxin + 2 H+ <=> Isopentenyl diphosphate + 2 Oxidized ferredoxin + H2O (R05884, EC 1.17.7.4). Catalysed by 4-hydroxy-3-methylbut-2-en-1-yl diphosphate reductase: RVBD_1110, RVBD_3382c.
(8) Isopentenyl diphosphate <=> Dimethylallyl diphosphate (R01123, EC 5.3.3.2). Catalysed by isopentenyl-diphosphate Delta-isomerase: RVBD_1745c.

[Reaction sequence 15]
(1) L-Glutamyl-tRNA(Glu) <=> (S)-4-Amino-5-oxopentanoate. L-Glutamyl-tRNA(Glu) + NADPH + H+ <=> (S)-4-Amino-5-oxopentanoate + tRNA(Glu) + NADP+ (R04109, EC 1.2.1.70). Catalysed by glutamyl-tRNA reductase: RVBD_0509.
(2) (S)-4-Amino-5-oxopentanoate <=> 5-Aminolevulinate. 5-Aminolevulinate <=> (S)-4-Amino-5-oxopentanoate (R02272, EC 5.4.3.8). Catalysed by glutamate-1-semialdehyde 2,1-aminomutase: RVBD_0524.
(3) 5-Aminolevulinate <=> Porphobilinogen. 2 5-Aminolevulinate <=> Porphobilinogen + 2 H2O (R00036, EC 4.2.1.24). Catalysed by porphobilinogen synthase: RVBD_0512.
(4) Porphobilinogen <=> Hydroxymethylbilane. 4 Porphobilinogen + H2O <=> Hydroxymethylbilane + 4 Ammonia (R00084, EC 2.5.1.61). Catalysed by hydroxymethylbilane synthase: RVBD_0510.
(5) Hydroxymethylbilane <=> Uroporphyrinogen III. Hydroxymethylbilane <=> Uroporphyrinogen III + H2O (R03165, EC 4.2.1.75). Catalysed by uroporphyrinogen-III synthase: RVBD_0260c; uroporphyrinogen III methyltransferase / synthase: RVBD_0511.
(6) Uroporphyrinogen III <=> Coproporphyrinogen III. Uroporphyrinogen III <=> Coproporphyrinogen III + 4 CO2 (R03197, EC 4.1.1.37). Catalysed by uroporphyrinogen decarboxylase: RVBD_2678c.
(7) Coproporphyrinogen III <=> Coproporphyrin III. Coproporphyrinogen III + 3 Oxygen <=> Coproporphyrin III + 3 Hydrogen peroxide (R04178, EC 1.3.3.15). Catalysed by protoporphyrinogen/coproporphyrinogen III oxidase: RVBD_2677c.
(8) Coproporphyrin III <=> Fe-coproporphyrin III. Fe-coproporphyrin III + 2 H+ <=> Coproporphyrin III + Fe2+ (R11329, EC 4.99.1.9). Catalysed by protoporphyrin/coproporphyrin ferrochelatase: RVBD_1485.
(9) Fe-coproporphyrin III <=> Heme. Fe-coproporphyrin III + 2 Hydrogen peroxide <=> Heme + 2 CO2 + 4 H2O (R11522, EC 1.3.98.5). Catalysed by hydrogen peroxide-dependent heme synthase: RVBD_2676c.

[Reaction sequence 16]
(1) ADP <=> dADP. dADP + Thioredoxin disulfide + H2O <=> Thioredoxin + ADP (R02017, EC 1.17.4.1). Catalysed by ribonucleoside-diphosphate reductase alpha chain: RVBD_0570, RVBD_3051c; ribonucleoside-diphosphate reductase beta chain: RVBD_0233, RVBD_1981c, RVBD_3048c.
(2) dADP <=> dATP. ATP + dADP <=> ADP + dATP (R01137, EC 2.7.4.6). Catalysed by nucleoside-diphosphate kinase: RVBD_2445c.
(3) New starting compound: GDP <=> dGDP. dGDP + Thioredoxin disulfide + H2O <=> GDP + Thioredoxin (R02019, EC 1.17.4.1). Catalysed by ribonucleoside-diphosphate reductase alpha chain: RVBD_0570, RVBD_3051c; ribonucleoside-diphosphate reductase beta chain: RVBD_0233, RVBD_1981c, RVBD_3048c.
(4) dGDP <=> dGTP. ATP + dGDP <=> ADP + dGTP (R01857, EC 2.7.4.6). Catalysed by nucleoside-diphosphate kinase: RVBD_2445c.
(5) New starting compound: CDP <=> dCDP. dCDP + Thioredoxin disulfide + H2O <=> Thioredoxin + CDP (R02024, EC 1.17.4.1). Catalysed by ribonucleoside-diphosphate reductase alpha chain: RVBD_0570, RVBD_3051c; ribonucleoside-diphosphate reductase beta chain: RVBD_0233, RVBD_1981c, RVBD_3048c.
(6) dCDP <=> dCTP. ATP + dCDP <=> ADP + dCTP (R02326, EC 2.7.4.6). Catalysed by nucleoside-diphosphate kinase: RVBD_2445c.
(7) New starting compound: UDP <=> dUDP. dUDP + Thioredoxin disulfide + H2O <=> Thioredoxin + UDP (R02018, EC 1.17.4.1). Catalysed by ribonucleoside-diphosphate reductase alpha chain: RVBD_0570, RVBD_3051c; ribonucleoside-diphosphate reductase beta chain: RVBD_0233, RVBD_1981c, RVBD_3048c.
(8) dUDP <=> dUTP. ATP + dUDP <=> ADP + dUTP (R02331, EC 2.7.4.6). Catalysed by nucleoside-diphosphate kinase: RVBD_2445c.

[Reaction sequence 17]
(1) L-Glutamyl-tRNA(Glu) <=> (S)-4-Amino-5-oxopentanoate. Reaction R04109 (RVBD_0509), as in step 1 of reaction sequence 15.
(2) (S)-4-Amino-5-oxopentanoate <=> 5-Aminolevulinate. Reaction R02272 (RVBD_0524), as in step 2 of reaction sequence 15.
(3) 5-Aminolevulinate <=> Porphobilinogen. Reaction R00036 (RVBD_0512), as in step 3 of reaction sequence 15.
(4) Porphobilinogen <=> Hydroxymethylbilane. Reaction R00084 (RVBD_0510), as in step 4 of reaction sequence 15.
(5) Hydroxymethylbilane <=> Uroporphyrinogen III. Reaction R03165 (RVBD_0260c, RVBD_0511), as in step 5 of reaction sequence 15.
(6) Uroporphyrinogen III <=> Precorrin 2. 2 S-Adenosyl-L-methionine + Uroporphyrinogen III <=> 2 S-Adenosyl-L-homocysteine + Precorrin 2 (R03194, EC 2.1.1.107). Catalysed by uroporphyrin-III C-methyltransferase / precorrin-2 dehydrogenase / sirohydrochlorin ferrochelatase: RVBD_2847c; uroporphyrinogen III methyltransferase / synthase: RVBD_0511.
(7) Precorrin 2 <=> Sirohydrochlorin. Precorrin 2 + NAD+ <=> Sirohydrochlorin + NADH + H+ (R03947, EC 1.3.1.76). Catalysed by uroporphyrin-III C-methyltransferase / precorrin-2 dehydrogenase / sirohydrochlorin ferrochelatase: RVBD_2847c.
(8) Sirohydrochlorin <=> Siroheme. Siroheme + 2 H+ <=> Fe2+ + Sirohydrochlorin (R02864, EC 4.99.1.4). Catalysed by uroporphyrin-III C-methyltransferase / precorrin-2 dehydrogenase / sirohydrochlorin ferrochelatase: RVBD_2847c.

[Reaction sequence 18 (genes listed for only part of it)]
(1) Oxaloacetate + Propanoyl-CoA <=> 2-Methylcitrate. 2-Methylcitrate + CoA <=> Propanoyl-CoA + Oxaloacetate + H2O (R00931, EC 2.3.3.5). Catalysed by 2-methylcitrate synthase: RVBD_1131.
(2) 2-Methylcitrate <=> 2-Methyl-trans-aconitate. Reaction R11263. No gene is listed for this step.
(3) 2-Methyl-trans-aconitate <=> (Z)-But-2-ene-1,2,3-tricarboxylate. Reaction R11264. No gene is listed for this step.

Name of this pathway: Metabolic pathways - Mycobacterium tuberculosis H37Rv
KEGG pathway mtv01100
